One subsystem of filtered-Reactions.tbl (DriesClose/Validation-PaRMMoSaHN), a genome-scale metabolic model of an organism or community that the file does not name: 9 reactions and 5 genes.

reaction | equation | compartment | EC | gene rule | PMID
GTP 7,8-8,9-dihydrolase (diphosphate-forming) | 3 H2O + GTP -> PPi + 3 H+ + Formate + 2,5-Diamino-6-(5'-phosphoribosylamino)-4-pyrimidineone | cytosol | 3.5.4.25 | HFBJIN_06875 | -
2,5-Diamino-6-hydroxy-4-(5-phosphoribosylamino)-pyrimidine 2-aminohydrolase | H2O + H+ + 2,5-Diamino-6-(5'-phosphoribosylamino)-4-pyrimidineone -> NH3 + 5-Amino-6--5-phosphoribosylaminouracil | cytosol | 3.5.4.26 | HFBJIN_06865 | -
D-ribulose 5-phosphate formate-lyase (L-3,4-dihydroxybutan-2-one 4-phosphate-forming) | D-Ribulose5-phosphate -> H+ + Formate + 3-4-dihydroxy-2-butanone4-phosphate | cytosol | 4.1.99.12 | HFBJIN_06875 | -
5-amino-6-(D-ribitylamino)uracil butanedionetransferase | 4--1-D-Ribitylamino-5-aminouracil + 3-4-dihydroxy-2-butanone4-phosphate <-> 2 H2O + Phosphate + H+ + 6-7-Dimethyl-8--1-D-ribityllumazine | cytosol | 2.5.1.78 | HFBJIN_06880 | -
6,7-Dimethyl-8-(1-D-ribityl)lumazine:6,7-dimethyl-8-(1-D-ribityl)lumazine 2,3-butanediyltransferase | H+ + 2 6-7-Dimethyl-8--1-D-ribityllumazine -> Riboflavin + 4--1-D-Ribitylamino-5-aminouracil | cytosol | 2.5.1.9 | HFBJIN_06870 | -
ATP:riboflavin 5'-phosphotransferase | Riboflavin + ATP -> H+ + ADP + FMN | cytosol | 2.7.1.26 | HFBJIN_06775 | -
ATP:FMN adenylyltransferase | ATP + FMN <-> PPi + FAD | cytosol | 2.7.7.2 | HFBJIN_06775 | -
2,5-diamino-6-ribitylamino-4(3H)-pyrimidinone 5'-phosphate deaminase | H2O + H+ + 2,5-diamino-6-ribitylamino-4(3H)-pyrimidinone 5'-phosphate -> NH3 + 5-Amino-6--5-phosphoribitylaminouracil | cytosol | 3.5.4.26 | HFBJIN_06865 | -
pyrimidine phosphatase | H2O + 5-Amino-6--5-phosphoribitylaminouracil -> Phosphate + 4--1-D-Ribitylamino-5-aminouracil | cytosol | 3.1.3.104 | - | -

Genes: HFBJIN_06870, HFBJIN_06775, HFBJIN_06875, HFBJIN_06865, HFBJIN_06880

Subsystem: flavin biosynthesis III (fungi)